GCA_002959915.1 (dienerlab/2026_strain_course): ADP-L-glycero-beta-D-manno-heptose biosynthesis
Organism: an organism or community that the file does not name
5 reactions and 3 genes.

- Sedoheptulose7-phosphate ⇌ D-Glycero-D-manno-heptose7-phosphate in the cytosol. D-glycero-beta-D-manno-heptose-7-phosphate aldose-ketose-isomerase (EC 5.3.1.28), encoded by PPDE01000008_1_145.
- ATP + D-Glycero-D-manno-heptose7-phosphate → H+ + ADP + D-Glycero-D-manno-heptose1-7-bisphosphate in the cytosol. ATP:D-glycero-beta-D-manno-heptose 7-phosphate 1-phosphotransferase (EC 2.7.1.167), encoded by PPDE01000008_1_146.
- H2O + D-Glycero-D-manno-heptose1-7-bisphosphate → Phosphate + D-Glycero-D-manno-heptose1-phosphate in the cytosol. D-glycero-beta-D-manno-heptose 1,7-bisphosphate 7-phosphohydrolase (EC 3.1.3.82), no gene assigned.
- ATP + D-Glycero-D-manno-heptose1-phosphate ⇌ PPi + ADP-D-glycero-D-manno-heptose in the cytosol. ATP:D-glycero-beta-D-manno-heptose 1-phosphate adenylyltransferase (EC 2.7.7.70), encoded by PPDE01000008_1_146.
- ADP-D-glycero-D-manno-heptose ⇌ ADP-L-glycero-D-manno-heptose in the cytosol. ADP-D-glycero-D-manno-heptose 6-epimerase (EC 5.1.3.20), encoded by PPDE01000008_1_147.